YL44 (AGStecher/OMM12-Resource): curacin A biosynthesis
Organism: Akkermansia muciniphila
3 reactions and 3 genes.

reaction | equation | compartment | EC | gene rule | PMID
malonyl-CoA carboxy-lyase (acetyl-CoA-forming) | H+ + Malonyl-CoA -> CO2 + Acetyl-CoA | cytosol | 4.1.1.9 | QQR33465_1 | -
Methylmalonyl-CoA carboxy-lyase | Methylmalonyl-CoA -> CO2 + Propionyl-CoA | cytosol | 4.1.1.9 | QQR33465_1 | -
methylmalonyl-CoA carboxy-lyase | H+ + L-methylmalonyl-CoA -> CO2 + Propionyl-CoA | cytosol | 4.1.1.9 | (QQR32353_1 or QQR33465_1) and QQR32356_1 | -

Genes: QQR33465_1, QQR32353_1, QQR32356_1